One subsystem of bin53.mdl (vicru93/Community-scale-metabolic-modelling-in-AD), a genome-scale metabolic model of an organism or community that the file does not name: 5 reactions and 17 genes.
The model file names no subsystems; reactions are grouped by the subsystem or pathway that their identifiers have in BiGG, VMH, KEGG or MetaCyc, so a group may be only a fragment of its pathway.

reaction | equation | compartment | EC | gene rule | PMID
Butanoyl-CoA:acetate CoA-transferase | Acetate + Butyryl-CoA => Acetyl-CoA + Butyrate | cytosol | 2.8.3.8 | (bin53.fa_assembly.RAST.CDS.183 and bin53.fa_assembly.RAST.CDS.183_mRNA) or (bin53.fa_assembly.RAST.CDS.182 and bin53.fa_assembly.RAST.CDS.182_mRNA) | -
rxn02527 | NADH + H+ + Butanal => NAD + n-Butanol | cytosol | 1.1.1.- | bin53.fa_assembly.RAST.CDS.1537 and bin53.fa_assembly.RAST.CDS.1537_mRNA | -
(R)-Malate:NAD+ oxidoreductase (decarboxylating) | NAD + D-Malate => NADH + CO2 + Pyruvate | cytosol | 1.1.1.83 | bin53.fa_assembly.RAST.CDS.1840_mRNA and bin53.fa_assembly.RAST.CDS.1840 | -
Acetoacetate:CoA ligase (AMP-forming) | ATP + CoA + Acetoacetate => PPi + AMP + H+ + Acetoacetyl-CoA | cytosol | 6.2.1.16 | bin53.fa_assembly.RAST.CDS.1221 and bin53.fa_assembly.RAST.CDS.574_mRNA and bin53.fa_assembly.RAST.CDS.900_mRNA and bin53.fa_assembly.RAST.CDS.1100 and bin53.fa_assembly.RAST.CDS.900 and bin53.fa_assembly.RAST.CDS.1100_mRNA and bin53.fa_assembly.RAST.CDS.1221_mRNA and bin53.fa_assembly.RAST.CDS.574 | -
Vinylacetyl-CoA delta3-delta2-isomerase | 3-Butenoyl-CoA <=> Crotonyl-CoA | cytosol | 5.3.3.3 | bin53.fa_assembly.RAST.CDS.1414 | -

Genes: bin53.fa_assembly.RAST.CDS.183, bin53.fa_assembly.RAST.CDS.183_mRNA, bin53.fa_assembly.RAST.CDS.182, bin53.fa_assembly.RAST.CDS.182_mRNA, bin53.fa_assembly.RAST.CDS.1537, bin53.fa_assembly.RAST.CDS.1537_mRNA, bin53.fa_assembly.RAST.CDS.1840_mRNA, bin53.fa_assembly.RAST.CDS.1840, bin53.fa_assembly.RAST.CDS.1221, bin53.fa_assembly.RAST.CDS.574_mRNA, bin53.fa_assembly.RAST.CDS.900_mRNA, bin53.fa_assembly.RAST.CDS.1100, bin53.fa_assembly.RAST.CDS.900, bin53.fa_assembly.RAST.CDS.1100_mRNA, bin53.fa_assembly.RAST.CDS.1221_mRNA, bin53.fa_assembly.RAST.CDS.574, bin53.fa_assembly.RAST.CDS.1414

Subsystem: Butanoate metabolism